One subsystem of YL58 (AGStecher/OMM12-Resource), a genome-scale metabolic model of Blautia producta: 10 reactions and 6 genes.

1. (2R,3S)-3-methylmalate:NAD+ oxidoreductase, EC 1.1.1.85
   NAD + D-erythro-3-Methylmalate → CO2 + NADH + 2-Oxobutyrate  (cytosol)
   Genes: QQQ92584_1

2. L-Leucine:2-oxoglutarate aminotransferase, EC 2.6.1.42
   2-Oxoglutarate + L-Leucine ⇌ L-Glutamate + 4MOP  (cytosol)
   Genes: QQQ93856_1 or QQQ94490_1

3. L-Valine:2-oxoglutarate aminotransferase, EC 2.6.1.42
   2-Oxoglutarate + L-Valine ⇌ L-Glutamate + 3-Methyl-2-oxobutanoate  (cytosol)
   Genes: QQQ93856_1 or QQQ94490_1

4. L-Isoleucine:2-oxoglutarate aminotransferase, EC 2.6.1.42
   2-Oxoglutarate + L-Isoleucine ⇌ L-Glutamate + 3MOP  (cytosol)
   Genes: QQQ93856_1 or QQQ94490_1

5. acetyl-CoA:3-methyl-2-oxobutanoate C-acetyltransferase (thioester-hydrolysing, carboxymethyl-forming), EC 2.3.3.13, 4.1.3.12
   H2O + Acetyl-CoA + 3-Methyl-2-oxobutanoate → H+ + CoA + 2-Isopropylmalate  (cytosol)
   Genes: QQQ93360_1

6. 2-Isopropylmalate hydro-lyase, EC 4.2.1.33
   2-Isopropylmalate ⇌ H2O + 2-Isopropylmaleate  (cytosol)
   Genes: QQQ93369_1 and QQQ93370_1

7. 3-Isopropylmalate hydro-lyase, EC 4.2.1.33
   3-Isopropylmalate ⇌ H2O + 2-Isopropylmaleate  (cytosol)
   Genes: QQQ93369_1 and QQQ93370_1

8. 3-isopropylmalate dehydratase, EC 4.2.1.33
   2-Isopropylmalate ⇌ 3-Isopropylmalate  (cytosol)
   Genes: QQQ93369_1 and QQQ93370_1

9. 3-Isopropylmalate:NAD+ oxidoreductase, EC 1.1.1.85
   NAD + 3-Isopropylmalate ⇌ H+ + NADH + 2-isopropyl-3-oxosuccinate  (cytosol)
   Genes: QQQ92584_1

10. 3-isopropylmalate dehydrogenase, EC 1.1.1.85
   NAD + 3-Isopropylmalate → CO2 + NADH + 4MOP  (cytosol)
   Genes: QQQ92584_1

Subsystem: L-leucine biosynthesis